One subsystem of draft (petemeng/metagenomics-best-practices), a genome-scale metabolic model of an organism or community that the file does not name: 38 reactions and 19 genes.
The model file names no subsystems; reactions are grouped by the subsystem or pathway that their identifiers have in BiGG, VMH, KEGG or MetaCyc, so a group may be only a fragment of its pathway.

1. 3-methylbutanoic acid transport via diffusion (extracellular to periplasm)
   3-Methylbutanoic acid [extracellular space] <=> 3-Methylbutanoic acid [periplasm]
   Genes: TRUNC_100__k141_29181_64 or TRUNC_100__k141_33473_31

2. 4-hydroxybenzaldehyde transport via diffusion (extracellular to periplasm)
   4-Hydroxybenzaldehyde [extracellular space] <=> 4-Hydroxybenzaldehyde [periplasm]
   Genes: TRUNC_100__k141_29181_64 or TRUNC_100__k141_33473_31

3. 4-Hydroxybenzoate transport (extracellular)
   4-Hydroxybenzoate [extracellular space] <=> 4-Hydroxybenzoate [periplasm]
   Genes: TRUNC_100__k141_29181_64 or TRUNC_100__k141_33473_31

4. Chloramphenicol transport via TolC system
   Chloramphenicol [periplasm] + H+ [periplasm] => Chloramphenicol [extracellular space] + H+ [cytosol]
   Genes: (TRUNC_100__k141_20443_74 and TRUNC_100__k141_31794_7 and TRUNC_100__k141_31794_8) or (TRUNC_100__k141_31794_6 and TRUNC_100__k141_31794_7 and TRUNC_100__k141_56149_5) or (TRUNC_100__k141_3299_37 and TRUNC_100__k141_3299_38 and TRUNC_100__k141_3299_39)

5. Co transport via diffusion (extracellular to periplasm)
   Carbon monoxide [extracellular space] <=> Carbon monoxide [periplasm]
   Genes: none (spontaneous)

6. Cromate transport via diffusion (extracellular to periplasm)
   Chromate [extracellular space] <=> Chromate [periplasm]
   Genes: TRUNC_100__k141_29181_64 or TRUNC_100__k141_33473_31

7. Cupper transport via ton system  extracellular
   Copper [extracellular space] + H+ [periplasm] => Copper [periplasm] + H+ [cytosol]
   Genes: TRUNC_100__k141_21507_93 and TRUNC_100__k141_31077_45 and TRUNC_100__k141_33473_28

8. Doxorubicin transport via TolC system
   Doxorubicin [periplasm] + H+ [periplasm] => Doxorubicin [extracellular space] + H+ [cytosol]
   Genes: TRUNC_100__k141_20443_74 and TRUNC_100__k141_31794_7 and TRUNC_100__k141_31794_8

9. Fe-enterobactin transport via ton system (extracellular)
   Fe-enterobactin [extracellular space] + H+ [periplasm] => Fe-enterobactin [periplasm] + H+ [cytosol]
   Genes: (TRUNC_100__k141_31077_46 and TRUNC_100__k141_33473_27) or (TRUNC_100__k141_31077_44 and TRUNC_100__k141_33473_27 and TRUNC_100__k141_33473_28) or (TRUNC_100__k141_31077_45 and TRUNC_100__k141_33473_28 and TRUNC_100__k141_49171_34) or (TRUNC_100__k141_31077_46 and TRUNC_100__k141_33473_27 and TRUNC_100__k141_42448_28)

10. Fusidic acid transport via TolC system
   Fusidic acid [periplasm] + H+ [periplasm] => Fusidic acid [extracellular space] + H+ [cytosol]
   Genes: TRUNC_100__k141_20443_74 and TRUNC_100__k141_31794_7 and TRUNC_100__k141_31794_8

11. Guanine transport via diffusion (extracellular to periplasm)
   Guanine [extracellular space] <=> Guanine [periplasm]
   Genes: TRUNC_100__k141_29181_64 or TRUNC_100__k141_33473_31

12. Isobutyrate transport via diffusion (extracellular to periplasm)
   Isobutyrate [extracellular space] <=> Isobutyrate [periplasm]
   Genes: TRUNC_100__k141_29181_64 or TRUNC_100__k141_33473_31

13. Oxalate:Formate antiporter (extracellular to periplasm)
   Oxalate [extracellular space] <=> Oxalate [periplasm]
   Genes: TRUNC_100__k141_29181_64 or TRUNC_100__k141_33473_31

14. Heme ton dependend transport system  extracellular to periplasm
   H+ [periplasm] + Protoheme [extracellular space] => H+ [cytosol] + Protoheme [periplasm]
   Genes: TRUNC_100__k141_18579_4 and TRUNC_100__k141_31077_45 and TRUNC_100__k141_33473_28

15. Pentanoate transport via diffusion (extracellular to periplasm)
   Pentanoate [extracellular space] <=> Pentanoate [periplasm]
   Genes: TRUNC_100__k141_29181_64 or TRUNC_100__k141_33473_31

16. Siroheme ton dependend transport system  extracellular to periplasm
   H+ [periplasm] + Siroheme [extracellular space] => H+ [cytosol] + Siroheme [periplasm]
   Genes: TRUNC_100__k141_18579_4 and TRUNC_100__k141_31077_45 and TRUNC_100__k141_33473_28

17. Toluene  outer membrane porin transport
   Toluene [extracellular space] <=> Toluene [periplasm]
   Genes: TRUNC_100__k141_29181_64 or TRUNC_100__k141_33473_31

18. Tetracycline transport via TolC system
   H+ [periplasm] + Tetracycline [periplasm] => H+ [cytosol] + Tetracycline [extracellular space]
   Genes: (TRUNC_100__k141_20443_74 and TRUNC_100__k141_31794_7 and TRUNC_100__k141_31794_8) or (TRUNC_100__k141_31794_6 and TRUNC_100__k141_31794_7 and TRUNC_100__k141_56149_5) or (TRUNC_100__k141_3299_37 and TRUNC_100__k141_3299_38 and TRUNC_100__k141_3299_39)

19. Novobiocin transport via diffusion (extracellular to periplasm)
   Novobiocin [extracellular space] <=> Novobiocin [periplasm]
   Genes: none (spontaneous)

20. Novobiocin transport via TolC system
   H+ [periplasm] + Novobiocin [periplasm] => H+ [cytosol] + Novobiocin [extracellular space]
   Genes: TRUNC_100__k141_20443_74 and TRUNC_100__k141_31794_7 and TRUNC_100__k141_31794_8

Boundary reactions, extracellular space, both ways: L alaninylhistidine; L alaninylleucine; L alaninylthreonine; L alaninyltryptophan; Ampicillin; L glycinylglutamine; L glycinylglutamate; Glycylglycine; L Glycinylmethionine; Glycylphenylalanine; L glycinylserine; L histidinylglycine; L histidinylhistidine; Leucylleucine; M-Xylene; P-methyltoluene.

Boundary reactions, periplasm, both ways: 3 hydroxy 5Z tetradecenic acid.

Boundary reactions, extracellular space, leaves the system: 2 4 6 Trinitrotoluene.

Subsystem: Transport, Outer Membrane